# Cardiolipin Biosynthesis CL(18:2(9Z,12Z)/18:4(6Z,9Z,12Z,15Z)/20:2(11Z,14Z)/20:3(11Z,14Z,17Z)) (SMP0243838, PW245593)

Organism: Homo sapiens
Category: Metabolite Pathway / Metabolic

## Summary
Cardiolipin (CL) is an important component of the inner mitochondrial membrane where it constitutes about 20% of the total lipid composition. It is essential for the optimal function of numerous enzymes that are involved in mitochondrial energy metabolism (Wikipedia). Cardiolipin biosynthesis occurs mainly in the mitochondria, but there also exists an alternative synthesis route for CDP-diacylglycerol that takes place in the endoplasmic reticulum. This second route may supplement this pathway. All membrane-localized enzymes are coloured dark green in the image. First, dihydroxyacetone phosphate (or glycerone phosphate) from glycolysis is used by the cytosolic enzyme glycerol-3-phosphate dehydrogenase [NAD(+)] to synthesize sn-glycerol 3-phosphate. Second, the mitochondrial outer membrane enzyme glycerol-3-phosphate acyltransferase esterifies an acyl-group to the sn-1 position of sn-glycerol 3-phosphate to form 1-acyl-sn-glycerol 3-phosphate (lysophosphatidic acid or LPA). Third, the enzyme 1-acyl-sn-glycerol-3-phosphate acyltransferase converts LPA into phosphatidic acid (PA or 1,2-diacyl-sn-glycerol 3-phosphate) by esterifying an acyl-group to the sn-2 position of the glycerol backbone. PA is then transferred to the inner mitochondrial membrane to continue cardiolipin synthesis. Fourth, magnesium-dependent phosphatidate cytidylyltransferase catalyzes the conversion of PA into CDP-diacylglycerol. Fifth, CDP-diacylglycerol--glycerol-3-phosphate 3-phosphatidyltransferase synthesizes phosphatidylglycerophosphate (PGP). Sixth, phosphatidylglycerophosphatase and protein-tyrosine phosphatase dephosphorylates PGP to form phosphatidylglycerol (PG). Last, cardiolipin synthase catalyzes the synthesis of cardiolipin by transferring a phosphatidyl group from a second CDP-diacylglycerol to PG. It requires a divalent metal cation cofactor.

## Reactions among these elements
1. Dihydroxyacetone phosphate + NADH => Glycerol 3-phosphate + NAD; catalyst: Glycerol-3-phosphate dehydrogenase [NAD(+)], cytoplasmic (GPD1)
2. Linoleoyl-CoA + Glycerol 3-phosphate => Coenzyme A + LysoPA(18:2(9Z,12Z)/0:0); catalyst: Glycerol-3-phosphate acyltransferase (GPAM), glycerol-3-phosphate acyltransferase
3. LysoPA(18:2(9Z,12Z)/0:0) + Stearidonoyl-CoA => Coenzyme A + PA(18:2(9Z,12Z)/18:4(6Z,9Z,12Z,15Z)); catalyst: 1-Acyl-sn-glycerol-3-phosphate acyltransferase epsilon

## Proteins
Glycerol-3-phosphate dehydrogenase [NAD(+)], cytoplasmic (GPD1, P21695); 1-Acyl-sn-glycerol-3-phosphate acyltransferase epsilon (AGPAT5, Q9NUQ2); Phosphatidate cytidylyltransferase 2 (CDS2, O95674); CDP-diacylglycerol--glycerol-3-phosphate 3-phosphatidyltransferase, mitochondrial (PGS1, Q32NB8); Phosphatidylglycerophosphatase and protein-tyrosine phosphatase 1 (PTPMT1, Q8WUK0); Cardiolipin synthase (CRLS1, Q9UJA2); Glycerol-3-phosphate acyltransferase

## Genes in the diagram
GPAM

## Metabolites
Coenzyme A; Cytidine monophosphate; Cytidine triphosphate; Dihydroxyacetone phosphate; Glycerol 3-phosphate; Hydrogen Ion; Linoleoyl-CoA; LysoPA(18:2(9Z,12Z)/0:0); NAD; NADH; PA(18:2(9Z,12Z)/18:4(6Z,9Z,12Z,15Z)); PG(16:0/16:0); Phosphate; Pyrophosphate; Stearidonoyl-CoA; Water

## References
PMID 16678169, PMID 21173190, PMID 22409430, PMID 16460752, PMID 24549054, PMID 7772607, PMID 14702039, PMID 17974005